A KEGG organism pathway
Organism: Staphylococcus aureus subsp. aureus ST228/15532 (MRSA) (Prokaryotes > Bacteria > Bacilli > Staphylococcus)
Derived from the reference map by orthology, which does not show that the pathway is active here.

Reactions:
  4-Methylcatechol => 2-Hydroxy-5-methyl-cis,cis-muconic semialdehyde. 4-Methylcatechol + Oxygen <=> 2-Hydroxy-5-methyl-cis,cis-muconic semialdehyde (R05295, EC 1.13.11.2). Catalysed by catechol 2,3-dioxygenase: SAI3T3_1018770.
  2,3-Dihydroxytoluene => 2-Hydroxy-6-keto-2,4-heptadienoate. 2,3-Dihydroxytoluene + Oxygen <=> 2-Hydroxy-6-keto-2,4-heptadienoate (R04089, EC 1.13.11.2). Catalysed by catechol 2,3-dioxygenase: SAI3T3_1018770.

The pathway described above: Xylene degradation - Staphylococcus aureus subsp. aureus ST228/15532 (MRSA)
KEGG pathway sauk00622
Class: Metabolism > Xenobiotics biodegradation and metabolism
